Geobacillus thermoglucosidasius genome-scale model (biosustain/p-thermo): Glyoxylate and dicarboxylate metabolism
Organism: an organism or community that the file does not name
25 reactions and 42 genes.

reaction | equation | compartment | EC | gene rule | PMID
62: R00253 | Ammonia + tRNA(Glu) + Glutamate <-> ADP + Orthophosphoric acid + L-Glutamine | cytosol | 6.3.1.2 | Gthg00901 | -
98: R00342 | Malic acid + Nadide <-> Reduced nicotinamide adenine dinucleotide + keto-Oxaloacetate + H+ | cytosol | 1.1.1.37, 1.1.1.299 | Gthg02992 | -
101: R00351 | 2-Hydroxy-1,2,3-propanetricarboxylic acid + CoA-SH <-> H2O + Acetyl-CoA + keto-Oxaloacetate | cytosol | 2.3.3.1, 2.3.3.3, 2.3.3.16 | Gthg02994 | -
57: R00238 | 2 Acetyl-CoA <-> Acetoacetyl coenzyme A + CoA-SH | cytosol | 2.3.1.9 | Gthg01252 or Gthg04086 | -
146: R00472 | CoA-SH + Malic acid <-> Glyoxalate + Acetyl-CoA + H2O | cytosol | 2.3.3.9 | Gthg02051 | -
145: R00465 | Reduced nicotinamide adenine dinucleotide phosphate + Glyoxalate + H+ <-> Glycolate + NADP+ | cytosol | 1.1.1.79 | Gthg03271 | -
147: R00475 | Oxygen + Glycolate <-> Glyoxalate + Oxydol | cytosol | 1.1.3.15 | Gthg04709 or Gthg04708 or Gthg02052 or Gthg03662 or Gthg02054 or Gthg01208 or Gthg02053 or Gthg04546 or Gthg04547 or Gthg01209 | -
3: R00009 | 2 Oxydol <-> Oxygen + 2 H2O | cytosol | 1.11.1.6, 1.11.1.21 | Gthg03360 or Gthg02445 or Gthg03359 | -
148: R00479 | 1-Hydroxypropane-1,2,3-tricarboxylic acid <-> Glyoxalate + Butanedionic acid | cytosol | 4.1.3.1 | Gthg00215 | -
221: R00717 | Nadide + Glycolate <-> Reduced nicotinamide adenine dinucleotide + Glyoxalate + H+ | cytosol | 1.1.1.26, 1.1.1.29 | Gthg03271 | -
200: R00717 | Glycolate [cytosol] + Nadide [extraorganism] <-> Glyoxalate [cytosol] + Reduced nicotinamide adenine dinucleotide [extraorganism] + H+ [extraorganism] | several | 1.1.1.26, 1.1.1.29 | Gthg03271 | -
265: R01745 | Glycerate [cytosol] + Nadide [extraorganism] <-> 2-Hydroxy-3-oxopropanoate [cytosol] + Reduced nicotinamide adenine dinucleotide [extraorganism] + H+ [extraorganism] | several | 1.1.1.60 | Gthg00526 or Gthg02057 | -
254: R01394 | Hydroxypyruvic acid <-> 2-Hydroxy-3-oxopropanoate | cytosol | 5.3.1.22 | Gthg02058 | -
167: R00519 | Nadide + Formic acid <-> CO2 + Reduced nicotinamide adenine dinucleotide + H+ | cytosol | 1.2.1.2 | Gthg04647 | -
381: R01221 | Nadide + Tetrahydrofolate + Gly <-> 5,10-Methylene-THF + CO2 + Ammonia + Reduced nicotinamide adenine dinucleotide + H+ | cytosol | 1.4.4.2, 1.8.1.4, 2.1.2.10 | Gthg02223 or Gthg02579 or Gthg00564 or Gthg02643 or Gthg02642 or Gthg02641 | -
300: R00945 | L-2-Amino-3-hydroxypropionic acid + H2O <-> 5,10-Methylene-THF + Gly | cytosol | 2.1.2.1 | Gthg04120 | -
419: R01388 | Nadide + Glycerate <-> Hydroxypyruvic acid + Reduced nicotinamide adenine dinucleotide + H+ | cytosol | 1.1.1.26, 1.1.1.29, 1.1.1.81 | Gthg03271 | -
420: R01392 | Glycerate + NADP+ <-> Hydroxypyruvic acid + Reduced nicotinamide adenine dinucleotide phosphate + H+ | cytosol | 1.1.1.79, 1.1.1.81 | Gthg03271 | -
256: R00833 | Succinyl coenzyme A <-> L-Methylmalonyl-CoA | cytosol | 5.4.99.2 | Gthg04092 or Gthg02564 or Gthg02565 | -
701: R02765 | D-Methylmalonyl-CoA <-> L-Methylmalonyl-CoA | cytosol | 5.1.99.1 | Gthg02553 | -
299: R00944 | 10-Formyltetrahydrofolate + H2O <-> Tetrahydrofolate + Formic acid | cytosol | 3.5.1.10 | Gthg01627 | -
442: R01514 | Glycerate + tRNA(Glu) <-> 3-Phosphoglycerate + ADP | cytosol | 2.7.1.31 | Gthg04005 or Gthg04186 | -
520: R01859 | HCO3- + tRNA(Glu) + Propionyl coenzyme A -> D-Methylmalonyl-CoA + ADP + Orthophosphoric acid | cytosol | 6.4.1.3 | Gthg01951 or Gthg01947 | -
528: R01900 | 1-Hydroxypropane-1,2,3-tricarboxylic acid <-> H2O + cis-Aconitate | cytosol | 4.2.1.3 | Gthg00926 | -
407: R01325 | H2O + cis-Aconitate <-> 2-Hydroxy-1,2,3-propanetricarboxylic acid | cytosol | 4.2.1.3 | Gthg00926 | -